One carbon pool by folate in Yarrowia lipolytica CLIB122
Subsystem of blankName (bioengtaltech/eciYali5-GEM), a genome-scale metabolic model of Yarrowia lipolytica CLIB122. It holds 29 reactions and 10 genes.

- ATP + 5-formyltetrahydrofolic acid + 0.655062 prot_Q6CAN2 => ADP + 5,10-methenyl-THF + phosphate in the cytoplasm. 5-formethyltetrahydrofolate cyclo-ligase, encoded by YALI0D01309g.
- 5,10-methenyl-THF + H2O + 5.84846 prot_F2Z650 => H+_p+1 + 10-formyl-THF in the cytoplasm. methenyltetrahydrofolate cyclohydrolase, encoded by YALI0E01056g.
- H+_p+1 + 10-formyl-THF + 5.00624 prot_F2Z650 => 5,10-methenyl-THF + H2O in the cytoplasm. methenyltetrahydrofolate cyclohydrolase (reversible), encoded by YALI0E01056g.
- 5,10-methenyl-THF + H2O + 3.29289 prot_Q6BZU8 => H+_p+1 + 10-formyl-THF in the cytoplasm. methenyltetrahydrofolate cyclohydrolase, encoded by YALI0F30745g.
- H+_p+1 + 10-formyl-THF + 2.67028 prot_Q6BZU8 => 5,10-methenyl-THF + H2O in the cytoplasm. methenyltetrahydrofolate cyclohydrolase (reversible), encoded by YALI0F30745g.
- 5,10-methenyl-THF + NADPH + 5.84846 prot_F2Z650 => 5,10-methylenetetrahydrofolate + NADP(+) in the cytoplasm. methylenetetrahydrofolate dehydrogenase (NADP) (reversible), encoded by YALI0E01056g.
- NAD + 5,10-methylenetetrahydrofolate + 1.2139 prot_Q6CEX7 => H+_p+1 + NADH + 5,10-methenyl-THF in the cytoplasm. methylenetetrahydrofolate dehydrogenase (NAD), encoded by YALI0B12078g.
- 2 H+_p+1 + 5,10-methylenetetrahydrofolate + NADPH + 16.5949 prot_Q6CEM7 => 5-methyltetrahydrofolate + NADP(+) in the cytoplasm. 5,10-methylenetetrahydrofolate reductase (NADPH), encoded by YALI0B14465g.
- 5,10-methylenetetrahydrofolate + NADP(+) + 4.97785 prot_F2Z650 => 5,10-methenyl-THF + NADPH in the cytoplasm. methylenetetrahydrofolate dehydrogenase (NADP), encoded by YALI0E01056g.
- 5,10-methenyl-THF + NADPH + 3.29289 prot_Q6BZU8 => 5,10-methylenetetrahydrofolate + NADP(+) in the cytoplasm. methylenetetrahydrofolate dehydrogenase (NADP) (reversible), encoded by YALI0F30745g.
- 5,10-methylenetetrahydrofolate + NADP(+) + 2.54463 prot_Q6BZU8 => 5,10-methenyl-THF + NADPH in the cytoplasm. methylenetetrahydrofolate dehydrogenase (NADP), encoded by YALI0F30745g.
- 5,10-methenyl-THF + H2O + 5-phospho-ribosyl-glycineamide + 59.5642 prot_A0A1D8ND08 => 2 H+_p+1 + 5'-phosphoribosyl-N-formylglycineamide + THF in the cytoplasm. phosphoribosylglycinamide formyltransferase 1, encoded by YALI1D03865g.
- 2 H+_p+1 + 5,10-methylenetetrahydrofolate + NADPH + 5.27524 prot_Q6CG63 => 5-methyltetrahydrofolate + NADP(+) in the cytoplasm. 5,10-methylenetetrahydrofolate reductase (NADPH), encoded by YALI0B00572g.
- NADP(+) + dihydrofolic acid + 2.04856 prot_Q6CC38 => H+_p+1 + NADPH + THF in the cytoplasm. dihydrofolate:NADP+ oxidoreductase, encoded by YALI0C12771g. Closed in the default model.
- ATP + formate + THF + 4.57758 prot_F2Z650 => ADP + phosphate + 10-formyl-THF in the cytoplasm. formate-tetrahydrofolate ligase, encoded by YALI0E01056g.
- ATP + formate + THF + 4.96496 prot_Q6BZU8 => ADP + phosphate + 10-formyl-THF in the cytoplasm. formate-tetrahydrofolate ligase, encoded by YALI0F30745g.
- H2O [mitochondrion] + 5,10-methenyl-THF [mitochondrion] + 30.0972 prot_Q6C340 [cytoplasm] => H+_p+1 [mitochondrion] + 5-formyltetrahydrofolic acid [mitochondrion]. tetrahydrofolate aminomethyltransferase, encoded by YALI0F02849g.
- H+_p+1 [mitochondrion] + 10-formyl-THF [mitochondrion] + 5.00624 prot_F2Z650 [cytoplasm] => H2O [mitochondrion] + 5,10-methenyl-THF [mitochondrion]. methenyltetrahydrifikate cyclohydrolase (reversible), encoded by YALI0E01056g.
- H2O [mitochondrion] + 5,10-methenyl-THF [mitochondrion] + 5.84846 prot_F2Z650 [cytoplasm] => H+_p+1 [mitochondrion] + 10-formyl-THF [mitochondrion]. methenyltetrahydrifikate cyclohydrolase, encoded by YALI0E01056g.
- H+_p+1 [mitochondrion] + 10-formyl-THF [mitochondrion] + 2.67028 prot_Q6BZU8 [cytoplasm] => H2O [mitochondrion] + 5,10-methenyl-THF [mitochondrion]. methenyltetrahydrifikate cyclohydrolase (reversible), encoded by YALI0F30745g.
- H2O [mitochondrion] + 5,10-methenyl-THF [mitochondrion] + 3.29289 prot_Q6BZU8 [cytoplasm] => H+_p+1 [mitochondrion] + 10-formyl-THF [mitochondrion]. methenyltetrahydrifikate cyclohydrolase, encoded by YALI0F30745g.
- 10-formyl-THF [mitochondrion] + Met-tRNA(Met)_C20H30N6O11PSR(C5H8O6PR)n [mitochondrion] + 3.46144 prot_Q6C2L5 [cytoplasm] => THF [mitochondrion] + H+_p+1 [mitochondrion] + fMet-tRNA(fMet) [mitochondrion]. methionyl-tRNA formyltransferase, encoded by YALI0F06820g.
- THF [mitochondrion] + ATP [mitochondrion] + formate [mitochondrion] + 4.57758 prot_F2Z650 [cytoplasm] => ADP [mitochondrion] + 10-formyl-THF [mitochondrion] + phosphate [mitochondrion]. formate-tetrahydrofolate ligase, encoded by YALI0E01056g.
- THF [mitochondrion] + ATP [mitochondrion] + formate [mitochondrion] + 4.96496 prot_Q6BZU8 [cytoplasm] => ADP [mitochondrion] + 10-formyl-THF [mitochondrion] + phosphate [mitochondrion]. formate-tetrahydrofolate ligase, encoded by YALI0F30745g.
- NADPH [mitochondrion] + 5,10-methenyl-THF [mitochondrion] + 5.84846 prot_F2Z650 [cytoplasm] => 5,10-methylenetetrahydrofolate [mitochondrion] + NADP(+) [mitochondrion]. methylenetetrahydrofolate dehydrogenase (NADP) (reversible), encoded by YALI0E01056g.
- 5,10-methylenetetrahydrofolate [mitochondrion] + NADP(+) [mitochondrion] + 4.97785 prot_F2Z650 [cytoplasm] => NADPH [mitochondrion] + 5,10-methenyl-THF [mitochondrion]. methylenetetrahydrofolate dehydrogenase (NADP), encoded by YALI0E01056g.
- NADPH [mitochondrion] + 5,10-methenyl-THF [mitochondrion] + 3.29289 prot_Q6BZU8 [cytoplasm] => 5,10-methylenetetrahydrofolate [mitochondrion] + NADP(+) [mitochondrion]. methylenetetrahydrofolate dehydrogenase (NADP) (reversible), encoded by YALI0F30745g.
- 5,10-methylenetetrahydrofolate [mitochondrion] + NADP(+) [mitochondrion] + 2.54463 prot_Q6BZU8 [cytoplasm] => NADPH [mitochondrion] + 5,10-methenyl-THF [mitochondrion]. methylenetetrahydrofolate dehydrogenase (NADP), encoded by YALI0F30745g.
- NADP(+) [mitochondrion] + dihydrofolic acid [mitochondrion] + 2.04856 prot_Q6CC38 [cytoplasm] => THF [mitochondrion] + NADPH [mitochondrion] + H+_p+1 [mitochondrion]. dihydrofolate:NADP+ oxidoreductase, encoded by YALI0C12771g. Closed in the default model.

Genes: YALI0F02849g, YALI0E01056g, YALI0F30745g, YALI0F06820g, YALI0B12078g, YALI0B14465g, YALI0B00572g, YALI0D01309g, YALI0C12771g, YALI1D03865g